Azorhizobium_SEED_model (AzizBenA/iABA974_SoF1_GEM): beta-Alanine metabolism
Organism: an organism or community that the file does not name
7 reactions and 40 genes.
The model file names no subsystems; reactions are grouped by the subsystem or pathway that their identifiers have in BiGG, VMH, KEGG or MetaCyc, so a group may be only a fragment of its pathway.

1. 3 Oxopropanoate NAD plus oxidoreductase decarboxylating CoA acetylating, EC 1.2.1.18, 1.2.1.27
   NAD + CoA + 3-Oxopropanoate <-> NADH + CO2 + Acetyl-CoA  (cytosol_0)
   Genes: fig|6666666.1103130.peg.481

2. rxn02261, EC 3.1.2.4
   CoA + 2 H+ + Hydracrylic acid <-> H2O + 3-Hydroxypropanoyl-CoA  (cytosol_0)
   Genes: fig|6666666.1103130.peg.3181

3. 3-Hydroxypropionyl-CoA hydro-lyase, EC 4.2.1.116, 4.2.1.17
   3-Hydroxypropanoyl-CoA <-> H2O + Acrylyl-CoA  (cytosol_0)
   Genes: (fig|6666666.1103130.peg.3652 or fig|6666666.1103130.peg.1591 or fig|6666666.1103130.peg.3919 or fig|6666666.1103130.peg.1599 or fig|6666666.1103130.peg.4487 or fig|6666666.1103130.peg.4134 or fig|6666666.1103130.peg.3835 or fig|6666666.1103130.peg.3176 or fig|6666666.1103130.peg.3031 or fig|6666666.1103130.peg.2202 or fig|6666666.1103130.peg.403 or fig|6666666.1103130.peg.3587 or fig|6666666.1103130.peg.1846 or fig|6666666.1103130.peg.4038 or fig|6666666.1103130.peg.2385 or fig|6666666.1103130.peg.3334 or fig|6666666.1103130.peg.2164 or fig|6666666.1103130.peg.4290 or fig|6666666.1103130.peg.4058 or fig|6666666.1103130.peg.3902 or fig|6666666.1103130.peg.1764 or fig|6666666.1103130.peg.1651 or fig|6666666.1103130.peg.3598 or fig|6666666.1103130.peg.4321) or fig|6666666.1103130.peg.1059

4. beta alanyl CoA ammonia lyase acryloyl CoA forming, EC 4.3.1.6
   beta-Alanyl-CoA <-> NH3 + Acrylyl-CoA  (cytosol_0)
   Genes: fig|6666666.1103130.peg.603

5. L-Alanine:3-oxopropanoate aminotransferase, EC 2.6.1.18
   L-Alanine + 3-Oxopropanoate <-> Pyruvate + beta-Alanine  (cytosol_0)
   Genes: fig|6666666.1103130.peg.2129 or fig|6666666.1103130.peg.758 or fig|6666666.1103130.peg.2039

6. 3 aminopropanal NAD plus oxidoreductase, EC 1.2.1.-, 1.2.1.19, 1.2.1.3
   NADH + 2 H+ + beta-Alanine <-> H2O + NAD + 3-Aminopropanal  (cytosol_0)
   Genes: fig|6666666.1103130.peg.471 or fig|6666666.1103130.peg.4295 or fig|6666666.1103130.peg.3445 or fig|6666666.1103130.peg.3430 or fig|6666666.1103130.peg.2115 or fig|6666666.1103130.peg.2037 or fig|6666666.1103130.peg.1801 or fig|6666666.1103130.peg.3583

7. Pantoate beta alanine ligase AMP forming, EC 6.3.2.1
   ATP + beta-Alanine + Pantoate -> PPi + AMP + 2 H+ + PAN  (cytosol_0)
   Genes: fig|6666666.1103130.peg.2729